One subsystem of bin27_SPAdes_re-assembly_contigs.fa_assembly.RAST.mdl (vicru93/Community-scale-metabolic-modelling-in-AD), a genome-scale metabolic model of an organism or community that the file does not name: 11 reactions and 13 genes.
The model file names no subsystems; reactions are grouped by the subsystem or pathway that their identifiers have in BiGG, VMH, KEGG or MetaCyc, so a group may be only a fragment of its pathway.

- NADP + Pantoate ⇌ NADPH + H+ + 2-Dehydropantoate in the cytosol. (R)-Pantoate:NADP+ 2-oxidoreductase (EC 1.1.1.169), encoded by bin27_SPAdes_re-assembly_contigs.fa_assembly.RAST.CDS.2463 and bin27_SPAdes_re-assembly_contigs.fa_assembly.RAST.CDS.2463_mRNA.
- NADPH + H+ + ALCTT ⇌ NADP + 2,3-Dihydroxy-isovalerate in the cytosol. 2,3-Dihydroxy-3-methylbutanoate:NADP+ oxidoreductase (isomerizing) (EC 1.1.1.86), encoded by bin27_SPAdes_re-assembly_contigs.fa_assembly.RAST.CDS.1393.
- 2,3-Dihydroxy-isovalerate → H2O + 3-Methyl-2-oxobutanoate in the cytosol. 2,3-Dihydroxy-3-methylbutanoate hydro-lyase (EC 4.2.1.9), encoded by bin27_SPAdes_re-assembly_contigs.fa_assembly.RAST.CDS.1609_mRNA and bin27_SPAdes_re-assembly_contigs.fa_assembly.RAST.CDS.1609.
- ATP + Pantoate ⇌ ADP + H+ + (2R)-2-hydroxy-3,3-dimethyl-4-(phosphonatooxy)butanoate in the cytosol. ATP:(R)-pantoate 4-phosphotransferase (EC 2.7.1.169), encoded by bin27_SPAdes_re-assembly_contigs.fa_assembly.RAST.CDS.356.
- ATP + beta-Alanine + (2R)-2-hydroxy-3,3-dimethyl-4-(phosphonatooxy)butanoate → PPi + AMP + 2 H+ + 4-phosphopantothenate in the cytosol. (R)-4-phosphopantoate:beta-alanine ligase (AMP-forming) (EC 6.3.2.36), encoded by bin27_SPAdes_re-assembly_contigs.fa_assembly.RAST.CDS.357_mRNA and bin27_SPAdes_re-assembly_contigs.fa_assembly.RAST.CDS.357.
- CTP + L-Cysteine + 4-phosphopantothenate → PPi + CMP + 2 H+ + (R)-4'-Phosphopantothenoyl-L-cysteine in the cytosol. (R)-4'-Phosphopantothenate:L-cysteine ligase (EC 6.3.2.5), encoded by bin27_SPAdes_re-assembly_contigs.fa_assembly.RAST.CDS.355.
- H+ + (R)-4'-Phosphopantothenoyl-L-cysteine → CO2 + Phosphopantetheine in the cytosol. N-[(R)-4'-Phosphopantothenoyl]-L-cysteine carboxy-lyase (EC 4.1.1.36), encoded by bin27_SPAdes_re-assembly_contigs.fa_assembly.RAST.CDS.355.
- ATP + Phosphopantetheine → PPi + Dephospho-CoA in the cytosol. ATP:pantetheine-4'-phosphate adenylyltransferase (EC 2.7.7.3), encoded by bin27_SPAdes_re-assembly_contigs.fa_assembly.RAST.CDS.940_mRNA and bin27_SPAdes_re-assembly_contigs.fa_assembly.RAST.CDS.940.
- ATP + Dephospho-CoA → ADP + CoA + H+ in the cytosol. ATP:dephospho-CoA 3'-phosphotransferase (EC 2.7.1.24), encoded by bin27_SPAdes_re-assembly_contigs.fa_assembly.RAST.CDS.1749_mRNA and bin27_SPAdes_re-assembly_contigs.fa_assembly.RAST.CDS.1749.
- ATP + L-Cysteine + 4-phosphopantothenate → PPi + AMP + 2 H+ + (R)-4'-Phosphopantothenoyl-L-cysteine in the cytosol. (R)-4'-Phosphopantothenate:L-cysteine ligase (EC 6.3.2.5, 6.3.2.51), encoded by bin27_SPAdes_re-assembly_contigs.fa_assembly.RAST.CDS.355.
- CoA + apo-ACP → Adenosine 3-5-bisphosphate + ACP in the cytosol. CoA:apo-[acyl-carrier-protein] pantetheinephosphotransferase (EC 2.7.8.-, 2.7.8.7), no gene assigned.

Genes: bin27_SPAdes_re-assembly_contigs.fa_assembly.RAST.CDS.355, bin27_SPAdes_re-assembly_contigs.fa_assembly.RAST.CDS.1609_mRNA, bin27_SPAdes_re-assembly_contigs.fa_assembly.RAST.CDS.1609, bin27_SPAdes_re-assembly_contigs.fa_assembly.RAST.CDS.1749_mRNA, bin27_SPAdes_re-assembly_contigs.fa_assembly.RAST.CDS.1749, bin27_SPAdes_re-assembly_contigs.fa_assembly.RAST.CDS.940_mRNA, bin27_SPAdes_re-assembly_contigs.fa_assembly.RAST.CDS.940, bin27_SPAdes_re-assembly_contigs.fa_assembly.RAST.CDS.2463, bin27_SPAdes_re-assembly_contigs.fa_assembly.RAST.CDS.2463_mRNA, bin27_SPAdes_re-assembly_contigs.fa_assembly.RAST.CDS.1393, bin27_SPAdes_re-assembly_contigs.fa_assembly.RAST.CDS.357_mRNA, bin27_SPAdes_re-assembly_contigs.fa_assembly.RAST.CDS.357, bin27_SPAdes_re-assembly_contigs.fa_assembly.RAST.CDS.356

Subsystem: Pantothenate and CoA biosynthesis